Cysteine and methionine metabolism in an organism or community that the file does not name
Subsystem of 1496.5999.PATRIC.KEGGprot.bhi (csbl/cdifficile_diet_interactions), a genome-scale metabolic model of an organism or community that the file does not name. It holds 26 reactions and 43 genes.
The model file names no subsystems; reactions are grouped by the subsystem or pathway that their identifiers have in BiGG, VMH, KEGG or MetaCyc, so a group may be only a fragment of its pathway.
Gene identifiers with a prefix, such as cdf:CD630_18260, appear to be sequence matches in KEGG and can belong to other species.

1. Homoserine O-Succinyltransferase, EC 2.3.1.46
   Succinyl-CoA + L-Homoserine → O-Succinyl-L-homoserine + CoA  (cytosol)
   Genes: cdf:CD630_18260

2. Acetyl-CoA:L-homoserine O-acetyltransferase, EC 2.3.1.31
   Acetyl-CoA + L-Homoserine → O-Acetyl-L-homoserine + CoA  (cytosol)
   Genes: cdf:CD630_18260

3. O-Acetyl-L-Homoserine:Hydrogen Sulfide S-(3-Amino-3-Carboxypropyl)Transferase, EC 2.5.1.49, 4.2.99.10
   H2S + O-Acetyl-L-homoserine → Acetate + Homocysteine  (cytosol)
   Genes: cdf:CD630_18250

4. 5-Methyltetrahydrofolate:L-homocysteine S-methyltransferase, EC 2.1.1.13
   Homocysteine + 5-Methyltetrahydrofolate ⇌ L-Methionine + Tetrahydrofolate  (cytosol)
   Genes: eel:EUBELI_01383 or cdf:CD630_35960

5. L-Methionine methanethiol-lyase (deaminating), EC 4.4.1.11
   L-Methionine + H2O → 2-Oxobutyrate + MTTL + NH3  (cytosol)
   Genes: cdf:CD630_35770 or cbi:CLJ_B0032

6. 2-keto-4-methylthiobutyrate transamination, EC 2.6.1.5, 2.6.1.57
   4-methylthio 2-oxobutyrate + L-Glutamate ⇌ 2-Oxoglutarate + L-Methionine  (cytosol)
   Genes: cdf:CD630_23820 or mdv:C5Q96_00430

7. L-Cysteate:2-oxoglutarate aminotransferase, EC 2.6.1.1
   L-Cysteate + 2-Oxoglutarate ⇌ 3-Sulfopyruvate + L-Glutamate  (cytosol)
   Genes: pdc:CDIF630_03092 or cdf:CD630_13390 or cdf:CD630_01070

8. 3-Sulfino-L-Alanine:2-Oxoglutarate Aminotransferase, EC 2.6.1.1
   3-Sulfinoalanine + 2-Oxoglutarate ⇌ 3-Sulfinopyruvate + L-Glutamate  (cytosol)
   Genes: pdc:CDIF630_03092 or cdf:CD630_13390 or cdf:CD630_01070

9. Methionine Adenosyltransferase, EC 2.5.1.6
   H2O + ATP + L-Methionine → Phosphate + PPi + S-Adenosyl-L-methionine + H+  (cytosol)
   Genes: cdf:CD630_01300

10. Adenosylmethionine Decarboxylase, EC 4.1.1.50
   S-Adenosyl-L-methionine + H+ → S-Adenosylmethioninamine + CO2  (cytosol)
   Genes: cdf:CD630_08890

11. Putrescine Aminopropyltransferase, EC 2.5.1.16
   Putrescine + S-Adenosylmethioninamine ⇌ Spermidine + H+ + 5-Methylthioadenosine  (cytosol)
   Genes: cdf:CD630_08900

12. 5'-methylthioadenosine nucleosidase, EC 3.2.2.16, 3.2.2.9
   H2O + 5-Methylthioadenosine ⇌ 5-Methylthio-D-ribose + Adenine  (cytosol)
   Genes: rob:CK5_10360 or cdf:CD630_26110

13. S-Adenosyl-L-homocysteine homocysteinylribohydrolase, EC 3.2.2.9
   H2O + S-Adenosyl-homocysteine ⇌ S-Ribosylhomocysteine + Adenine  (cytosol)
   Genes: rob:CK5_10360 or cdf:CD630_26110

14. S-(5-deoxy-D-ribos-5-yl)-L-homocysteine homocysteine-lyase[(4S)-4,5-dihydroxypentan-2,3-dione-forming], EC 4.4.1.21
   S-Ribosylhomocysteine → N-(3-Oxododecanoyl)homoserine lactone + Homocysteine  (cytosol)
   Genes: cdf:CD630_35980

15. ADENOSYLHOMOCYSTEINASE-RXN, EC 3.3.1.1
   H2O + S-Adenosyl-homocysteine ⇌ Homocysteine + Adenosine  (cytosol)
   Genes: prg:RB151_009590

16. S-Adenosylmethioninamine:Spermidine 3-Aminopropyltransferase, EC 2.5.1.16, 2.5.1.22
   Spermine + H+ + 5-Methylthioadenosine ⇌ Spermidine + S-Adenosylmethioninamine  (cytosol)
   Genes: cdf:CD630_08900

17. DNA (cytosine-5-)-methyltransferase, EC 2.1.1.37
   DNA cytosine + S-Adenosyl-L-methionine ⇌ DNA 5-methylcytosine + S-Adenosyl-homocysteine + H+  (cytosol)
   Genes: aarg:Aargi30884_20100 or rto:RTO_14860 or rhey:FEE42_12115 or blau:DQQ01_14690 or dsw:QR90_05065 or kan:IMCC3317_00230 or mbh:MMB_0688

18. Serine Acetyltransferase, EC 2.3.1.30
   L-Serine + Acetyl-CoA ⇌ CoA + O-Acetyl-L-serine  (cytosol)
   Genes: cdf:CD630_15950 or bsym:CIT39_05030

19. Cysteine Synthase, EC 2.5.1.47, 2.5.1.65
   H2S + O-Acetyl-L-serine → Acetate + L-Cysteine  (cytosol)
   Genes: pfla:Pflav_073950 or cdf:CD630_16650 or cdf:CD630_15940

20. L-Cysteine Hydrogen-Sulfide-Lyase (Deaminating; Pyruvate-Forming), EC 4.1.99.1, 4.4.1.1, 4.4.1.28
   H2O + L-Cysteine → H2S + NH3 + Pyruvate + H+  (cytosol)
   Genes: mvu:Metvu_0638 or fpe:Ferpe_0257 or cdc:CD196_2817 or cdf:CD630_34410 or cdf:CD630_27330 or cdf:CD630_26960 or cdc:CD196_1806 or cdc:CD196_2330

21. L-Cystine L-Cysteine-Lyase (Deaminating), EC 4.4.1.1, 4.4.1.8
   L-Cystine + H2O ⇌ Thiocysteine + NH3 + Pyruvate  (cytosol)
   Genes: fpe:Ferpe_0257 or cdc:CD196_2817 or cdf:CD630_34410 or cdf:CD630_27330 or cdf:CD630_26960 or cdc:CD196_1806 or cdc:CD196_2330

22. 3-Mercaptopyruvate:cyanide sulfurtransferase, EC 2.8.1.2
   Sulfite + Mercaptopyruvate ⇌ Pyruvate + H2S2O3  (cytosol)
   Genes: cdf:CD630_15350

23. Beta-cystathionase, EC 4.4.1.8
   (2R)-2-azaniumyl-4-{[(2R)-2-azaniumyl-2-carboxylatoethyl]sulfanyl}butanoate + H2O → NH3 + Pyruvate + Homocysteine  (cytosol)
   Genes: fpe:Ferpe_0257 or cdc:CD196_2817 or cdf:CD630_34410 or cdf:CD630_27330 or cdf:CD630_26960 or cdc:CD196_1806 or cdc:CD196_2330

24. 3-Mercaptolactate:NAD+ oxidoreductase, EC 1.1.1.27
   3-Mercaptolactate + NAD ⇌ Mercaptopyruvate + NADH + H+  (cytosol)
   Genes: vcp:H9L18_04950 or cdf:CD630_21640

25. 3-Sulfino-L-alanine 4-carboxy-lyase, EC 4.1.1.12
   3-Sulfinoalanine + H+ ⇌ Sulfur dioxide + L-Alanine  (cytosol)
   Genes: cdf:CD630_25150

26. L-Serine hydro-lyase (deaminating), EC 4.3.1.17
   L-Serine ⇌ Dehydroalanine + H2O  (cytosol)
   Genes: cdf:CD630_32220

Genes: pdc:CDIF630_03092, cdf:CD630_13390, cdf:CD630_01070, mvu:Metvu_0638, fpe:Ferpe_0257, cdc:CD196_2817, cdf:CD630_34410, cdf:CD630_27330, cdf:CD630_26960, cdc:CD196_1806, cdc:CD196_2330, cdf:CD630_08890, rob:CK5_10360, cdf:CD630_26110, pfla:Pflav_073950, cdf:CD630_16650, cdf:CD630_15940, cdf:CD630_18260, cdf:CD630_35980, cdf:CD630_35770, cbi:CLJ_B0032, aarg:Aargi30884_20100, rto:RTO_14860, rhey:FEE42_12115, blau:DQQ01_14690, dsw:QR90_05065, kan:IMCC3317_00230, mbh:MMB_0688, eel:EUBELI_01383, cdf:CD630_35960, cdf:CD630_15950, bsym:CIT39_05030, prg:RB151_009590, cdf:CD630_08900, vcp:H9L18_04950, cdf:CD630_21640, cdf:CD630_23820, mdv:C5Q96_00430, cdf:CD630_15350, cdf:CD630_25150, cdf:CD630_32220, cdf:CD630_18250, cdf:CD630_01300